Glucosinolate biosynthesis in Escherichia coli O7:K1 (strain IAI39 / ExPEC)
Subsystem of Path2Models BMID000000140412, a genome-scale metabolic model of Escherichia coli O7:K1 (strain IAI39 / ExPEC). It holds 3 reactions and 4 genes.
The model assigns no subsystems; reactions are grouped by the KEGG pathway of their KEGG reaction, so a group may be only a fragment of its pathway. Arrows are two-way because the pipeline did not curate directions.

1. L-Valine:2-oxoglutarate aminotransferase (MNXR32586_i), EC 2.6.1.42, 2.6.1.6
   3-methyl-2-oxobutanoate + L-glutamate <-> L-valine zwitterion + 2-oxoglutarate  (intracellular)
   Genes: ECIAI39_3016 or ECIAI39_2437 or ECIAI39_4084 or MetaCyc_GJ8I_3123_MONOMER

2. L-Isoleucine:2-oxoglutarate aminotransferase (MNXR31743_i), EC 2.6.1.42, 2.6.1.67
   2-oxoglutarate + L-isoleucine zwitterion <-> (S)-3-methyl-2-oxovalerate + L-glutamate  (intracellular)
   Genes: ECIAI39_3016 or MetaCyc_GJ8I_3123_MONOMER

3. L-Leucine:2-oxoglutarate aminotransferase (MNXR31792_i), EC 2.6.1.42, 2.6.1.6, 2.6.1.67
   4-methyl-2-oxopentanoate + L-glutamate <-> L-leucine zwitterion + 2-oxoglutarate  (intracellular)
   Genes: ECIAI39_3016 or MetaCyc_GJ8I_3123_MONOMER

Genes: ECIAI39_3016, ECIAI39_2437, ECIAI39_4084, MetaCyc_GJ8I_3123_MONOMER